Pathway: Degradation of aromatic compounds - Charadrius vociferus (killdeer)
KEGG pathway cvf01220
Organism: Charadrius vociferus (killdeer) (Eukaryotes > Animals > Birds > other Neoaves)
Genes are placed on KEGG's reference pathway by orthology. The organism may not use every step.
Class: Pathway map

Microorganisms are known to be capable of degrading diverse chemical substances including man-made chemicals in the environment that are mostly aromatic compounds. This diagram illustrates combination patterns of reaction modules for biodegradation of aromatic compounds, consisting of three main types of ring dihydroxylation modules, followed by meta- or ortho-cleavage modules, together with an optional preprocessing module for converting methyl group to carboxyl group on the aromatic ring.

Reactions
  epsilon-Caprolactone => 6-Hydroxyhexanoic acid. epsilon-Caprolactone + H2O <=> 6-Hydroxyhexanoic acid (R03751, EC 3.1.1.17). Catalysed by gluconolactonase: 104283874, 104283875.
  6-Hydroxyhexanoic acid => Adipate semialdehyde. 6-Hydroxyhexanoic acid + NADP+ <=> Adipate semialdehyde + NADPH + H+ (R05231, EC 1.1.1.2). Catalysed by alcohol dehydrogenase (NADP+): AKR1A1 (104286109).
  1-Hydroxymethylnaphthalene => 1-Naphthaldehyde. 1-Hydroxymethylnaphthalene + NAD+ <=> 1-Naphthaldehyde + NADH + H+ (R06917, EC 1.1.1.1). Catalysed by S-(hydroxymethyl)glutathione dehydrogenase / alcohol dehydrogenase: ADH5 (104284657).
  (2-Naphthyl)methanol => 2-Naphthaldehyde. (2-Naphthyl)methanol + NAD+ <=> 2-Naphthaldehyde + NADH + H+ (R06927, EC 1.1.1.1). Catalysed by S-(hydroxymethyl)glutathione dehydrogenase / alcohol dehydrogenase: ADH5.
